16bestgem Ectocarpus sp7: flavonoid di-C-glucosylation
Organism: Ectocarpus
4 reactions and 11 genes.

1. 4-Coumarate:CoA ligase (AMP-forming)
   4-coumarate + coenzyme A + ATP -> (E)-4-coumaroyl-CoA + AMP + diphosphate  (cytosol)
   Genes: Ec_07_004870_1

2. rxn01178
   3 H+ + 3 malonyl-CoA + (E)-4-coumaroyl-CoA -> naringenin chalcone + 3 CO2 + 4 coenzyme A  (cytosol)
   Genes: (Ec_07_003670_2 and Ec_07_003670_1) or (Ec_02_004580_1) or (Ec_07_003670_2 and Ec_07_003670_1 and Ec_07_006660_1 and Ec_02_004580_1) or (Ec_07_006660_1)

3. Naringenin chalcone isomerase
   naringenin chalcone -> (2S)-naringenin  (cytosol)
   Genes: (Ec_05_001880_1) or (Ec_00_005930_1) or (Ec_06_004220_1) or (Ec_06_004210_2 and Ec_06_004210_1) or (Ec_06_004230_1) or (Ec_06_004220_1 and Ec_06_004210_2 and Ec_06_004210_1)

4. RXN-11468
   dihydro-4-coumaroyl-CoA + 3 malonyl-CoA + 3 H+ -> phloretin + 4 coenzyme A + 3 CO2  (cytosol)
   Genes: (Ec_02_004580_1) or (Ec_07_003670_2 and Ec_07_003670_1) or (Ec_07_006660_1) or (Ec_07_003670_2 and Ec_07_003670_1 and Ec_07_006660_1 and Ec_02_004580_1)

Genes: Ec_07_004870_1, Ec_05_001880_1, Ec_00_005930_1, Ec_06_004220_1, Ec_06_004210_2, Ec_06_004210_1, Ec_06_004230_1, Ec_07_003670_2, Ec_07_003670_1, Ec_02_004580_1, Ec_07_006660_1